AGORA2 Streptococcus oralis SK100: Fructose and mannose metabolism
Organism: Streptococcus oralis SK100
12 reactions and 19 genes.

1. ATP:erythritol 4-phosphotransferase (ETLPT)
   ATP + Erythritol ⇌ ADP + D-Erythritol 4-phosphate  (cytosol)
   Genes: HMPREF1114_RS07235 or WP_000076793.1

2. Fructose-2, 6-Bisphosphate 2-Phosphatase (FBP26), EC 3.1.3.46
   beta-D-fructofuranose 2,6-bisphosphate(4-) + Water → D-Fructose 6-phosphate + hydrogenphosphate  (cytosol)
   Genes: HMPREF1114_RS07270

3. Mannose-6-Phosphate Isomerase (MAN6PI), EC 5.3.1.8
   D-Mannose 6-phosphate ⇌ D-Fructose 6-phosphate  (cytosol)
   Genes: WP_001294270.1 or HMPREF1114_RS10450

4. Fucokinase (FK), EC 2.7.1.52
   ATP + L-fucose → ADP + L-Fucose 1-phosphate + proton  (cytosol)
   Genes: HMPREF1114_RS08925 or WP_000640817.1

5. Hexokinase (D-Mannose:ATP) (HEX4), EC 2.7.1.1, 2.7.1.7
   ATP + D-Mannose → ADP + proton + D-Mannose 6-phosphate  (cytosol)

6. Alpha-galactosidase (EC 3.2.1.22) (MANA4)
   Water + mannotriose (beta-1,4) ⇌ D-Galactose + Melibiose  (cytosol)
   Genes: HMPREF1114_RS08470

7. salicylaldehyde:NAD+ oxidoreductase (SCALDOR)
   Water + Nicotinamide adenine dinucleotide + Salicylaldehyde ⇌ 2 proton + Nicotinamide adenine dinucleotide - reduced + Salicylic acid, o-Hydroxybenzoic acid  (cytosol)
   Genes: WP_000542482.1 or HMPREF1114_RS05655

8. xylose isomerase (XYLI2), EC 5.3.1.5
   D-glucose ⇌ D-Fructose  (cytosol)
   Genes: WP_000018245.1 or HMPREF1114_RS04105

9. Hexokinase (D-Fructose:ATP) (HEX7), EC 2.7.1.1, 2.7.1.4
   ATP + D-Fructose → ADP + D-Fructose 6-phosphate + proton  (cytosol)
   Genes: HMPREF1114_RS09760 or WP_000164287.1

10. Ketohexokinase (KHK), EC 2.7.1.3
   ATP + D-Fructose → ADP + D-Fructose 1-phosphate + proton  (cytosol)
   Genes: HMPREF1114_RS08650

11. D-Fructose 1-Phosphate D-Glyceraldehyde-3-Phosphate-Lyase (FBA2), EC 4.1.2.13
   D-Fructose 1-phosphate ⇌ Dihydroxyacetone phosphate + D-Glyceraldehyde  (cytosol)
   Genes: HMPREF1114_RS10225

12. Triokinase (TRIOK), EC 2.7.1.28
   ATP + D-Glyceraldehyde → ADP + Glyceraldehyde 3-phosphate + proton  (cytosol)
   Genes: HMPREF1114_RS03135 or HMPREF1114_RS05270 or WP_000706405.1

Genes: HMPREF1114_RS07235, WP_000076793.1, HMPREF1114_RS10225, HMPREF1114_RS07270, HMPREF1114_RS08925, WP_000640817.1, HMPREF1114_RS09760, WP_000164287.1, HMPREF1114_RS08650, WP_001294270.1, HMPREF1114_RS10450, HMPREF1114_RS08470, WP_000542482.1, HMPREF1114_RS05655, HMPREF1114_RS03135, HMPREF1114_RS05270, WP_000706405.1, WP_000018245.1, HMPREF1114_RS04105